Reactions with no subsystem in an organism or community that the file does not name (part 1 of 2)
Subsystem of 2014_09_17_model (marichards/methanococcus), a genome-scale metabolic model of an organism or community that the file does not name. It holds 210 reactions and 122 genes.

reaction | equation | compartment | EC | gene rule | PMID
aminopeptidase | H + H2O + met-L-ala-L <-> L-Methionine + L-Alanine | cytosol | - | mmp1204 or mmp1444 | -
aminopeptidase | H2O + ala-L-Thr-L <-> L-Alanine + L-Threonine | cytosol | - | mmp1204 or mmp1444 | -
aminopeptidase | H2O + ala-L-glu-L <-> L-Alanine + L-Glutamate | cytosol | - | mmp1204 or mmp1444 | -
aminopeptidase | H2O + L-alanylglycine <-> L-Alanine + Glycine | cytosol | 3.4.13.18 | mmp1204 or mmp1444 | -
aminopeptidase | H2O + gly-asp-L <-> L-Aspartate + Glycine | cytosol | 3.4.13.18 | mmp1204 or mmp1444 | -
Gly-Cys aminopeptidase | H2O + Gly-Cys <-> Glycine + L-Cysteine | cytosol | 3.4.11.2 | mmp1204 or mmp1444 | -
aminopeptidase | H2O + gly-asn-L <-> Glycine + L-Asparagine | cytosol | - | mmp1204 or mmp1444 | -
Gly-Leu aminopeptidase | H2O + Gly-Leu <-> Glycine + L-Leucine | cytosol | 3.4.11.2 | mmp1204 or mmp1444 | -
aminopeptidase | H2O + Gly-Gln <-> Glycine + L-Glutamine | cytosol | 3.4.13.18 | mmp1204 or mmp1444 | -
Gly-Phe aminopeptidase | H2O + Gly-Phe <-> Glycine + L-Phenylalanine | cytosol | 3.4.11.2 | mmp1204 or mmp1444 | -
aminopeptidase | H2O + gly-glu-L <-> Glycine + L-Glutamate | cytosol | - | mmp1204 or mmp1444 | -
Gly-Try aminopeptidase | H2O + Gly-Tyr <-> Glycine + L-Tyrosine | cytosol | 3.4.11.2 | mmp1204 or mmp1444 | -
aminopeptidase | H2O + Gly-Met <-> L-Methionine + Glycine | cytosol | 3.4.13.18 | mmp1204 or mmp1444 | -
acetyl-phosphate ammonia:thioredoxin disulfide | 2 H + Reduced thioredoxin + Phosphate + Glycine -> Oxidized thioredoxin + H2O + NH3 + Acetylphosphate | cytosol | 1.21.4.2 | unknown gene | -
Hydrogenobyrinate  <=> Hydrogenobyrinate a,c diamide | H2O + 2 ATP + 2 L-Glutamine + Hydrogenobyrinate <-> 2 ADP + PPi + 2 L-Glutamate + Hydrogenobyrinate_diamide | cytosol | - | mmp1478 or mmp1477 or mmp0028 | -
4-Hydroxy-L-glutamate:2-oxoglutarate aminotransferase | 2-Oxoglutarate + 4-Hydroxy-L-glutamate <-> L-Glutamate + 4-Hydroxy-2-oxoglutarate | cytosol | 2.6.1.23 | mmp1396 or mmp1216 or mmp1072 | -
LL-2,6-diaminoheptanedioate:2-oxoglutarate aminotransferase | H + H2O + L-Glutamate + tetrahydrodipicolinate <-> LL-2_6-Diaminopimelate + 2-oxoglutarate | cytosol | - | mmp1527 | -
aminopeptidase | H2O + Ala-Gln <-> L-Alanine + L-Glutamine | cytosol | 3.4.13.18 | mmp1204 or mmp1444 | -
aminopeptidase | H2O + ala-L-asp-L <-> L-Alanine + L-Aspartate | cytosol | 3.4.13.18 | mmp1204 or mmp1444 | -
aminopeptidase | H2O + Ala-His <-> L-Alanine + L-Histidine | cytosol | 3.4.13.18 | mmp1204 or mmp1444 | -
NCAIR synthetase and NCAIR mutase | ATP + AIR + H2CO3 -> H + Phosphate + 5'-Phosphoribosyl-4-carboxy-5-aminoimidazole + ADP | cytosol | - | unknown gene and mmp0282 | -
isohexadecanoyl-phosphatidate cytidylyltransferase | 1_2-diisohexadecanoyl-sn-glycerol_3-phosphate + CTP <-> CDP-1_2-diisohexadecanoylglycerol + PPi | cytosol | 2.7.7.41 | mmp1698 | -
isohexadecanoyl-CDPdiacylglycerol-serine O-phosphatidyltransferase | L-Serine + CDP-1_2-diisohexadecanoylglycerol -> H + CMP + Diisohexadecanoylphosphatidylserine | cytosol | 2.7.8.8 | mmp1171 | -
D-Glucose-6-phosphate ketol-isomerase | D-glucose-6-phosphate <-> D-fructose-6-phosphate | cytosol | 5.3.1.9 | mmp1295 | -
ADP:D-fructose-6-phosphate 1-phosphotransferase | ADP + D-fructose-6-phosphate <-> D-fructose-1_6-bisphosphate + AMP | cytosol | 2.7.1.146 | mmp1296 | -
NAD kinase (dTTP) | NAD + TTP <-> NADP + dTDP | cytosol | 2.7.1.23 | mmp1489 | -
myristoyl-lipoteichoic acid synthesis (n=24), linked, N-acetylglucosamine substituted | Myristoyllipoteichoic_acid_n=24__linked__unsubstituted + 24 UDP-N-acetylglucosamine <-> 24 UDP + Myristoyllipoteichoic_acid_n=24__linked__N-acetyl-D-glucosamine | cytosol | 2.7.8.- | mmp1423 | -
FACOAL150(ISO) | H + CoA + ATP + fa3 -> PPi + AMP + Iso C150 CoA C36H60N7O17P3S1 | cytosol | 6.2.1.3 | mmp0566 | -
Undecaprenyl-diphospho-N-acetylmuramoyl-(N-acetylglucosamine)- | ATP + NH3 + Undecaprenyl-diphospho-N-acetylmuramoyl-N-acetylglucosamine-L-ala-D-glu-meso-2-6-diaminopimeloyl-D-ala-D-ala -> H + Phosphate + ADP + Undecaprenyl-diphospho-N-acetylmuramoyl-N-acetylglucosamine-L-alanyl-D-glutaminyl-meso-2_6-diaminopimeloyl-D-alanyl-D-alanine | cytosol | 6.3.1.2 | mmp1206 | -
Protein biosynthesis | -> Protein_biosynthesis | cytosol | - | unknown genes and mmp1060 and unknown gene and mmp0326 and unknown gene and mmp0946 and unknown genes and mmp0575 and unknown gene and mmp0397 and unknown gene and mmp1592 and unknown genes and mmp1255 and unknown genes and mmp1011 and unknown genes and mmp1026 and mmp1474 and mmp0697 and unknown genes and mmp1510 and unknown genes and mmp0263 and unknown gene and mmp1614 and unknown gene and mmp0584 and mmp1496 and unknown gene and mmp0414 and unknown genes and mmp1616 and unknown genes | -
anteisoheptadecanoyl-lipoteichoic acid synthesis (n=24), linked, N-acetylglucosamine substituted | 24 UDP-N-acetylglucosamine + Anteisoheptadecanoyllipoteichoic_acid_n=24__linked__unsubstituted <-> 24 UDP + Anteisoheptadecanoyllipoteichoic_acid_n=24__linked__N-acetyl-D-glucosamine | cytosol | 2.7.8.- | mmp1423 | -
2-Acetolactate carboxy-lyase | H + ALCTT -> CO2 + ACTN | cytosol | 4.1.1.5 | mmp0613 | -
DNA replication | -> DNA_replication | cytosol | - | (mmp0402 or mmp1397) and unknown genes and mmp1516 and unknown genes and mmp0594 and unknown gene and mmp0956 and unknown genes and mmp1286 and mmp0970 | -
succinate dehyrdogenase | Ubiquinone-8 + FADH2 -> FAD + Ubiquinol-8 | cytosol | - | mmp1277 and mmp1067 | -
CDP-diacylglycerol synthetase (n-C14:1) | CTP + 1_2-ditetradec-7-enoyl-sn-glycerol_3-phosphate <-> PPi + CDP-1_2-ditetradec-7-enoylglycerol | cytosol | 2.7.7.41 | mmp1698 | -
Phosphatidylserine syntase (n-C14:1) | L-Serine + CDP-1_2-ditetradec-7-enoylglycerol -> H + CMP + phosphatidylserine_ditetradec-7-enoyl | cytosol | 2.7.8.8 | mmp1171 | -
2-Acetolactate methylmutase | ALCTT <-> 2-Oxo-3-hydroxyisovalerate | cytosol | 5.4.99.3 | mmp0654 | -
CDP-diacylglycerol synthetase (n-C16:0) | CTP + 1_2-dihexadecanoyl-sn-glycerol_3-phosphate <-> PPi + CDP-1_2-dihexadecanoylglycerol | cytosol | 2.7.7.41 | mmp1698 | -
Phosphatidylserine syntase (n-C16:0) | L-Serine + CDP-1_2-dihexadecanoylglycerol -> H + CMP + phosphatidylserine_dihexadecanoyl | cytosol | 2.7.8.8 | mmp1171 | -
CDP-diacylglycerol synthetase (n-C18:1) | CTP + 1_2-dioctadec-11-enoyl-sn-glycerol_3-phosphate <-> PPi + CDP-1_2-dioctadec-11-enoylglycerol | cytosol | 2.7.7.41 | mmp1698 | -
Phosphatidylserine syntase (n-C18:1) | L-Serine + CDP-1_2-dioctadec-11-enoylglycerol -> H + CMP + phosphatidylserine_dioctadec-11-enoyl | cytosol | 2.7.8.8 | mmp1171 | -
isohexadecanoyl-lipoteichoic acid synthesis (n=24), linked, N-acetylglucosamine substituted | 24 UDP-N-acetylglucosamine + Isohexadecanoyllipoteichoic_acid_n=24__linked__unsubstituted <-> 24 UDP + Isohexadecanoyllipoteichoic_acid_n=24__linked__N-acetyl-D-glucosamine | cytosol | 2.7.8.- | mmp1423 | -
stearoyl-lipoteichoic acid synthesis (n=24), linked, N-acetylglucosamine substituted | 24 UDP-N-acetylglucosamine + Stearoyllipoteichoic_acid_n=24__linked__unsubstituted <-> 24 UDP + Stearoyllipoteichoic_acid_n=24__linked__N-acetyl-D-glucosamine | cytosol | 2.7.8.- | mmp1423 | -
FACOAL160(ISO) | H + CoA + ATP + fa6 -> PPi + AMP + Iso C160 CoA C37H62N7O17P3S1 | cytosol | 6.2.1.3 | mmp0566 | -
Dihydrolipoamide:NAD+ oxidoreductase | NAD + Dihydrolipoamide <-> H + NADH + Lipoamide | cytosol | 1.8.1.4 | mmp1332 | -
hydrogen peroxide reductase (thioredoxin) | Reduced thioredoxin + H2O2 -> Oxidized thioredoxin + 2 H2O | cytosol | 1.11.1.- | mmp1635 or mmp0958 | -
isotetradecanoyl-phosphatidate cytidylyltransferase | CTP + 1_2-diisotetradecanoyl-sn-glycerol_3-phosphate <-> PPi + CDP-1_2-diisotetradecanoylglycerol | cytosol | 2.7.7.41 | mmp1698 | -
isotetradecanoyl-CDPdiacylglycerol-serine O-phosphatidyltransferase | L-Serine + CDP-1_2-diisotetradecanoylglycerol -> H + CMP + Diisotetradecanoylphosphatidylserine | cytosol | 2.7.8.8 | mmp1171 | -
Formylmethanofuran:(NAD) oxidoreductase | H2O + Formylmethanofuran + Fdox*1 <-> H + CO2 + Methanofuran + Fdred*1 | cytosol | 1.2.99.5 | (mmp1244 and mmp1245 and mmp1246 and mmp1247 and mmp1248 and (mmp1249 or mmp0070)) or (mmp0508 and mmp0509 and mmp0510 and (mmp0511 or mmp0512)) | -
RNA transcription | -> RNA_transcription | cytosol | - | unknown genes and mmp1526 and unknown genes and mmp0323 | -
FACOAL170(ISO) | H + CoA + ATP + fa11 -> PPi + AMP + Iso C170 CoA C38H64N7O17P3S1 | cytosol | 6.2.1.3 | mmp0566 | -
isoheptadecanoyl-1-acylglycerol-3-phosphate O-acyltransferase | Iso C170 CoA C38H64N7O17P3S1 + 1-isoheptadecanoyl-sn-glycerol_3-phosphate -> CoA + 1_2-diisoheptadecanoyl-sn-glycerol_3-phosphate | cytosol | 2.3.1.51 | unknown gene | -
isoheptadecanoyl-phosphatidate cytidylyltransferase | CTP + 1_2-diisoheptadecanoyl-sn-glycerol_3-phosphate <-> PPi + CDP-1_2-diisoheptadecanoylglycerol | cytosol | 2.7.7.41 | mmp1698 | -
isoheptadecanoyl-CDPdiacylglycerol-serine O-phosphatidyltransferase | L-Serine + CDP-1_2-diisoheptadecanoylglycerol -> H + CMP + Diisoheptadecanoylphosphatidylserine | cytosol | 2.7.8.8 | mmp1171 | -
isoheptadecanoyl-phosphatidylserine decarboxylase | 2 H + Diisoheptadecanoylphosphatidylserine -> CO2 + Diisoheptadecanoylphosphatidylethanolamine | cytosol | 4.1.1.65 | unknown gene | -
isoheptadecanoyl-CDPdiacylglycerol:sn-glycerol-3-phosphate 3-phosphatidyltransferase | CDP-1_2-diisoheptadecanoylglycerol + Glycerol-3-phosphate -> CMP + Diisoheptadecanoylphosphatidylglycerophosphate | cytosol | 2.7.8.5 | unknown gene | -
isoheptadecanoyl-Phosphatidylglycerophosphate phosphohydrolase | H2O + Diisoheptadecanoylphosphatidylglycerophosphate -> H + Phosphate + Diisoheptadecanoylphosphatidylglycerol | cytosol | 3.1.3.27 | mmp1631 | -
isoheptadecanoyl-cardiolipin synthase | 2 Diisoheptadecanoylphosphatidylglycerol -> Glycerol + Isoheptadecanoylcardiolipin_B._subtilis | cytosol | - | unknown gene | -
isoheptadecanoyl-glycerol-3-phosphate O-acyltransferase | Iso C170 CoA C38H64N7O17P3S1 + Glycerol-3-phosphate -> CoA + 1-isoheptadecanoyl-sn-glycerol_3-phosphate | cytosol | 2.3.1.15 | unknown gene | -
CDP-diacylglycerol synthetase (n-C14:0) | CTP + 1_2-ditetradecanoyl-sn-glycerol_3-phosphate <-> PPi + CDP-1_2-ditetradecanoylglycerol | cytosol | 2.7.7.41 | mmp1698 | -
Phosphatidylserine syntase (n-C14:0) | L-Serine + CDP-1_2-ditetradecanoylglycerol -> H + CMP + phosphatidylserine_ditetradecanoyl | cytosol | 2.7.8.8 | mmp1171 | -
FACOAL140(ISO) | H + CoA + ATP + fa1 -> PPi + AMP + Iso C140 CoA C35H58N7O17P3S1 | cytosol | 6.2.1.3 | mmp0566 | -
FACOAL150(anteiso) | H + CoA + ATP + fa4 -> PPi + AMP + Anteiso C150 CoA C36H60N7O17P3S1 | cytosol | 6.2.1.3 | mmp0566 | -
isopentadecanoyl-phosphatidate cytidylyltransferase | CTP + 1_2-diisopentadecanoyl-sn-glycerol_3-phosphate <-> PPi + CDP-1_2-diisopentadecanoylglycerol | cytosol | 2.7.7.41 | mmp1698 | -
isopentadecanoyl-CDPdiacylglycerol-serine O-phosphatidyltransferase | L-Serine + CDP-1_2-diisopentadecanoylglycerol -> H + CMP + Diisopentadecanoylphosphatidylserine | cytosol | 2.7.8.8 | mmp1171 | -
palmitoyl-lipoteichoic acid synthesis (n=24), linked, N-acetylglucosamine substituted | 24 UDP-N-acetylglucosamine + Palmitoyllipoteichoic_acid_n=24__linked__unsubstituted <-> 24 UDP + Palmitoyllipoteichoic_acid_n=24__linked__N-acetyl-D-glucosamine | cytosol | 2.7.8.- | mmp1423 | -
isotetradecanoyl-lipoteichoic acid synthesis (n=24), linked, N-acetylglucosamine substituted | 24 UDP-N-acetylglucosamine + Isotetradecanoyllipoteichoic_acid_n=24__linked__unsubstituted <-> 24 UDP + Isotetradecanoyllipoteichoic_acid_n=24__linked__N-acetyl-D-glucosamine | cytosol | 2.7.8.- | mmp1423 | -
FACOAL170(anteiso) | H + CoA + ATP + fa12 -> PPi + AMP + Anteiso C170 CoA C38H64N7O17P3S1 | cytosol | 6.2.1.3 | mmp0566 | -
anteisoheptadecanoyl-1-acylglycerol-3-phosphate O-acyltransferase | Anteiso C170 CoA C38H64N7O17P3S1 + 1-anteisoheptadecanoyl-sn-glycerol_3-phosphate -> CoA + 1_2-dianteisoheptadecanoyl-sn-glycerol_3-phosphate | cytosol | 2.3.1.51 | unknown gene | -
anteisoheptadecanoyl-phosphatidate cytidylyltransferase | CTP + 1_2-dianteisoheptadecanoyl-sn-glycerol_3-phosphate <-> PPi + CDP-1_2-dianteisoheptadecanoylglycerol | cytosol | 2.7.7.41 | mmp1698 | -
anteisoheptadecanoyl-CDPdiacylglycerol-serine O-phosphatidyltransferase | L-Serine + CDP-1_2-dianteisoheptadecanoylglycerol -> H + CMP + Dianteisoheptadecanoylphosphatidylserine | cytosol | 2.7.8.8 | mmp1171 | -
anteisoheptadecanoyl-phosphatidylserine decarboxylase | 2 H + Dianteisoheptadecanoylphosphatidylserine -> CO2 + Dianteisoheptadecanoylphosphatidylethanolamine | cytosol | 4.1.1.65 | unknown gene | -
anteisoheptadecanoyl-CDPdiacylglycerol:sn-glycerol-3-phosphate 3-phosphatidyltransferase | CDP-1_2-dianteisoheptadecanoylglycerol + Glycerol-3-phosphate -> CMP + Dianteisoheptadecanoylphosphatidylglycerophosphate | cytosol | 2.7.8.5 | unknown gene | -
anteisoheptadecanoyl-Phosphatidylglycerophosphate phosphohydrolase | H2O + Dianteisoheptadecanoylphosphatidylglycerophosphate -> H + Phosphate + Dianteisoheptadecanoylphosphatidylglycerol | cytosol | 3.1.3.27 | mmp1631 | -
anteisoheptadecanoyl-cardiolipin synthase | 2 Dianteisoheptadecanoylphosphatidylglycerol -> Glycerol + Anteisoheptadecanoylcardiolipin_B._subtilis | cytosol | - | unknown gene | -
anteisoheptadecanoyl-glycerol-3-phosphate O-acyltransferase | Anteiso C170 CoA C38H64N7O17P3S1 + Glycerol-3-phosphate -> CoA + 1-anteisoheptadecanoyl-sn-glycerol_3-phosphate | cytosol | 2.3.1.15 | unknown gene | -
isoheptadecanoyl-lipoteichoic acid synthesis (n=24), linked, N-acetylglucosamine substituted | 24 UDP-N-acetylglucosamine + Isoheptadecanoyllipoteichoic_acid_n=24__linked__unsubstituted <-> 24 UDP + Isoheptadecanoyllipoteichoic_acid_n=24__linked__N-acetyl-D-glucosamine | cytosol | 2.7.8.- | mmp1423 | -
Undecaprenyl-diphospho-N-acetylmuramoyl-(N-acetylglucosamine)- | ATP + NH3 + Undecaprenyl-diphospho-N-acetylmuramoyl-N-acetylglucosamine-L-alanyl-D-glutamyl-L-lysyl-D-alanyl-D-alanine -> H + Phosphate + ADP + Undecaprenyl-diphospho-N-acetylmuramoyl-N-acetylglucosamine-L-alanyl-D-glutaminyl-L-lysyl-D-alanyl-D-alanine | cytosol | 6.3.1.2 | mmp1206 | -
cpd00155 phosphorylase | H + Phosphate + Glycogen <-> Glucose-1-phosphate + glycogenn-1 | cytosol | - | mmp1220 | -
aminopeptidase | H2O + gly-pro-L -> H + Glycine + L-Proline | cytosol | - | mmp1204 or mmp1444 | -
aminopeptidase | H2O + Ala-Leu -> L-Alanine + L-Leucine | cytosol | 3.4.13.18 | mmp1204 or mmp1444 | -
CDP-diacylglycerol synthetase (n-C12:0) | CTP + 1_2-didodecanoyl-sn-glycerol_3-phosphate <-> PPi + CDP-1_2-didodecanoylglycerol | cytosol | 2.7.7.41 | mmp1698 | -
Phosphatidylserine syntase (n-C12:0) | L-Serine + CDP-1_2-didodecanoylglycerol -> H + CMP + phosphatidylserine_didodecanoyl | cytosol | 2.7.8.8 | mmp1171 | -
fatty-acid--CoA ligase (octadecenoate) | H + CoA + ATP + octadecenoate -> PPi + AMP + Octadecenoyl-CoA | cytosol | - | mmp0566 | -
Fatty acid oxidation (double bond on odd num. carbon), peroxisomal | 8 CoA + 8 H2O + 8 NAD + 7 O2 + Octadecenoyl-CoA -> 8 H + 9 Acetyl-CoA + 8 NADH + 7 H2O2 | cytosol | - | unknown gene | -
rxn05938 | H + CO2 + Acetyl-CoA + Fdred*2 <-> CoA + Pyruvate + Fdox*2 | cytosol | 1.2.7.1 | mmp1504 and mmp1502 and mmp1505 and mmp1507 and mmp1503 and mmp1506 | -
2-oxoglutarate synthase (rev) | H + CO2 + Succinyl-CoA + Fdred*2 <-> CoA + 2-Oxoglutarate + Fdox*2 | cytosol | 1.2.7.3 | mmp1687 and mmp1316 and mmp0003 and mmp1315 | -
Carbon monoxide dehydrogenase | 2 H + CO2 + CoA + 5-Methyl-H4MPT + Fdred*2 <-> Acetyl-CoA + H2O + H4MPT + Fdox*2 | cytosol | - | mmp0979 and mmp0980 and mmp0981 and mmp0982 and mmp0983 and mmp0984 and mmp0985 | -
b-ketoacyl synthetase (n-C14:0) | 17 H + Acetyl-CoA + 12 NADPH + 6 Malonyl-CoA -> 6 CO2 + 7 CoA + 5 H2O + 12 NADP + Myristic_acid | cytosol | - | unknown gene | -
fatty acid synthase (n-C16:0) | 3 H + 2 NADPH + Myristic_acid + Malonyl-CoA -> CO2 + CoA + H2O + 2 NADP + Palmitate | cytosol | - | unknown gene | -
fatty acid synthase (n-C18:0) | 3 H + 2 NADPH + Palmitate + Malonyl-CoA -> CO2 + CoA + H2O + 2 NADP + Octadecanoate (n-C18:0) | cytosol | - | unknown gene | -
Lysophospholipase L2 (2-acylglycerophosphotidate, n-C18:0) | H + Octadecanoate (n-C18:0) + Glycerol-3-phosphate -> H2O + 2-octadecanoyl-sn-glycerol_3-phosphate | cytosol | 3.1.1.5 | unknown gene | -
Phospholipase A1 (phosphatidate, n-C18:0) (periplasm) | H + Octadecanoate (n-C18:0) + 2-octadecanoyl-sn-glycerol_3-phosphate -> H2O + 1_2-dioctadecanoyl-sn-glycerol_3-phosphate | cytosol | 3.1.1.32 | mmp0276 | -
CDP-diacylglycerol synthetase (n-C18:0) | CTP + 1_2-dioctadecanoyl-sn-glycerol_3-phosphate <-> PPi + CDP-1_2-dioctadecanoylglycerol | cytosol | 2.7.7.41 | mmp1698 | -
Phosphatidylserine syntase (n-C18:0) | L-Serine + CDP-1_2-dioctadecanoylglycerol -> H + CMP + phosphatidylserine_dioctadecanoyl | cytosol | 2.7.8.8 | mmp1171 | -
Phosphatidylserine decarboxylase (n-C18:0) | 2 H + phosphatidylserine_dioctadecanoyl -> CO2 + phosphatidylethanolamine_dioctadecanoyl | cytosol | 4.1.1.65 | unknown gene | -
Phosphatidylglycerol synthase (n-C18:0) | CDP-1_2-dioctadecanoylglycerol + Glycerol-3-phosphate -> CMP + Phosphatidylglycerophosphate_dioctadecanoyl | cytosol | 2.7.8.5 | unknown gene | -
phosphatidylglycerol phosphate phosphatase (n-C18:0) | H2O + Phosphatidylglycerophosphate_dioctadecanoyl -> H + Phosphate + Phosphatidylglycerol_dioctadecanoyl | cytosol | 3.1.3.27 | mmp1631 | -
stearoyl-cardiolipin synthase | 2 Phosphatidylglycerol_dioctadecanoyl -> Glycerol + Stearoylcardiolipin_B._subtilis | cytosol | - | unknown gene | -
fatty acid synthase (n-C14:0) | CO2 + CoA + H2O + 2 NADP + Myristic_acid -> 3 H + 2 NADPH + ddca + Malonyl-CoA | cytosol | - | unknown gene | -
acyl-[acyl-carrier-protein] synthetase  (n-C12:0) | H + ATP + ACP + ddca -> PPi + AMP + Dodecanoyl-ACP | cytosol | 6.2.1.20 | unknown gene | -
3-hydroxy-myristoyl-ACP synthesis | 2 H + NADPH + Malonyl-acyl-carrierprotein- + Dodecanoyl-ACP -> CO2 + NADP + ACP + HMA | cytosol | - | unknown gene | -
C180SN | 7 CO2 + 8 H2O + 16 NADP + 7 ACP + Octadecanoyl-ACP -> 23 H + 16 NADPH + 7 Malonyl-acyl-carrierprotein- + Acetoacetyl-ACP | cytosol | - | unknown gene | -
5-methyl-hexanoyl-ACP:malonyl-[acyl-carrier-protein] C-acyltransferase (decarboxylating) | H + 5-methyl-hexanoyl-ACP + Malonyl-acyl-carrierprotein- -> CO2 + ACP + 7-methyl-3-oxo-octanoyl-ACP | cytosol | 2.3.1.0 | mmp1211 | -